Fatty acid activation in Streptomyces coelicolor A3(2)
Subsystem of iMK1208 (Sco-GEM), a genome-scale metabolic model of Streptomyces coelicolor A3(2). It holds 5 reactions and 12 genes.
The model file names no subsystems; reactions are grouped by the subsystem or pathway that their identifiers have in BiGG, VMH, KEGG or MetaCyc, so a group may be only a fragment of its pathway.

1. fatty-acid-CoA ligase (hexadecanoate) (FACOAL160), EC 6.2.1.3
   ATP + CoA + Hexadecanoate (n-C16:0) → AMP + Palmitoyl-CoA (n-C16:0CoA) + Diphosphate  (cytoplasm)
   Genes: SCO6196 or SCO6195 or SCO2131 or SCO2444 or SCO2561 or SCO2720 or SCO3436 or SCO4006 or SCO5983 or SCO6552 or SCO6968 or SCO7244

2. fatty-acid-CoA ligase (hexadecenoate) (FACOAL161)
   ATP + CoA + Hexadecenoate (n-C16:1) → AMP + Hexadecenoyl-CoA (n-C16:1CoA) + Diphosphate  (cytoplasm)
   Genes: SCO6196 or SCO6195 or SCO2131 or SCO2444 or SCO2561 or SCO2720 or SCO3436 or SCO4006 or SCO5983 or SCO6552 or SCO6968 or SCO7244

3. fatty-acid-CoA ligase (octadecanoate) (FACOAL180), EC 6.2.1.3
   ATP + CoA + octadecanoate (n-C18:0) → AMP + Diphosphate + Stearoyl-CoA (n-C18:0CoA)  (cytoplasm)
   Genes: SCO6196 or SCO6195 or SCO2131 or SCO2444 or SCO2561 or SCO2720 or SCO3436 or SCO4006 or SCO5983 or SCO6552 or SCO6968 or SCO7244

4. fatty-acid-CoA ligase (octadecenoate) (FACOAL181)
   ATP + CoA + octadecenoate (n-C18:1) → AMP + Octadecenoyl-CoA (n-C18:1CoA) + Diphosphate  (cytoplasm)
   Genes: SCO6196 or SCO6195 or SCO2131 or SCO2444 or SCO2561 or SCO2720 or SCO3436 or SCO4006 or SCO5983 or SCO6552 or SCO6968 or SCO7244

5. fatty-acid-CoA ligase (octanoate) (FACOAL80), EC 6.2.1.3
   ATP + CoA + octanoate (n-C8:0) → AMP + Octanoyl-CoA (n-C8:0CoA) + Diphosphate  (cytoplasm)
   Genes: SCO6196 or SCO6195 or SCO2131 or SCO2444 or SCO2561 or SCO2720 or SCO3436 or SCO4006 or SCO5983 or SCO6552 or SCO6968 or SCO7244

Genes: SCO6196, SCO6195, SCO2131, SCO2444, SCO2561, SCO2720, SCO3436, SCO4006, SCO5983, SCO6552, SCO6968, SCO7244